bigg_universe (cdanielmachado/carveme): Mycolic acid pathway
Organism: an organism or community that the file does not name
9 reactions.
The model file names no subsystems; reactions are grouped by the subsystem or pathway that their identifiers have in BiGG, VMH, KEGG or MetaCyc, so a group may be only a fragment of its pathway.

- GDP-D-mannose + Undecaprenyl phosphate <-> GDP + D-Mannosyl-1-phosphoundecaprenol in the cytosol. MNXR76028, no gene assigned.
- C78-alpha-mycolate-ACP + D-Mannosyl-1-phosphoundecaprenol <-> Acyl carrier protein + C78-alpha-mycolate-PP in the cytosol. MNXR90581, no gene assigned.
- Acyl carrier protein + 1.75 H2O + 0.25 Keto mycolate (2 cyclopropanated rings) + 0.25 Keto mycolate (1 cyclopropanated rings) + 0.25 Methoxy mycolate (2 cyclopropanated rings) + 0.25 Mycolate (2 cyclopropanated rings) <-> C78-alpha-mycolate-ACP + 1.5 CO2 + 6 H+ in the cytosol. MYCOE, no gene assigned.
- C78-alpha-mycolate-PP + Alpha,alpha'-Trehalose 6-phosphate <-> D-Mannosyl-1-phosphoundecaprenol + Cytoplasmic trehalosemonomycolate-P in the cytosol. TMMYCO, no gene assigned.
- H2O + Cytoplasmic trehalosemonomycolate-P <-> H+ + Phosphate + Alpha,alpha-Trehalose 6-mycolate in the cytosol. MNXR90564, no gene assigned.
- H2O + 2 Alpha,alpha-Trehalose 6-mycolate <-> 2 H+ + Trehalose dimycolate (alpha mycolate + ketomycolate) + Trehalose in the cytosol. MNXR90624, no gene assigned.
- ATP + [Acetyl-CoA:carbon-dioxide ligase (ADP-forming)] + Bicarbonate <-> ADP + [Acetyl-CoA:carbon-dioxide ligase (ADP-forming)]-CO2 + Phosphate in the cytosol. ACCA3, no gene assigned.
- Acetyl-CoA + [Acetyl-CoA:carbon-dioxide ligase (ADP-forming)]-CO2 <-> Apo-[acetyl-CoA:carbon-dioxide ligase (ADP-forming)] + H+ + Malonyl CoA in the cytosol. ACCD3, no gene assigned.
- Apo-[acetyl-CoA:carbon-dioxide ligase (ADP-forming)] + ATP + H2O <-> AMP + [Acetyl-CoA:carbon-dioxide ligase (ADP-forming)] + H+ + Diphosphate in the cytosol. BIRA, no gene assigned.